AGORA2 Bifidobacterium longum subsp longum 1 6B: Histidine metabolism
Organism: Bifidobacterium longum subsp longum 1 6B
16 reactions and 22 genes.

1. ATP phosphoribosyltransferase, EC 2.4.2.17
   ATP + 5-Phospho-alpha-D-ribose 1-diphosphate → Diphosphate + 1-(5-Phosphoribosyl)-ATP  (cytosol)
   Genes: 1161744.3.1149_1.peg

2. phosphoribosyl-ATP pyrophosphatase, EC 3.6.1.31
   Water + 1-(5-Phosphoribosyl)-ATP → proton + Diphosphate + 1-(5-Phosphoribosyl)-AMP  (cytosol)
   Genes: 1161744.3.1150_4.peg

3. phosphoribosyl-AMP cyclohydrolase, EC 3.5.4.19
   Water + 1-(5-Phosphoribosyl)-AMP → 1-(5-Phosphoribosyl)-5-[(5-phosphoribosylamino)methylideneamino]imidazole-4-carboxamide  (cytosol)
   Genes: 1161744.3.1475_5.peg

4. 1-(5-phosphoribosyl)-5-[(5-phosphoribosylamino)methylideneamino)imidazole-4-carboxamide isomerase, EC 5.3.1.16
   1-(5-Phosphoribosyl)-5-[(5-phosphoribosylamino)methylideneamino]imidazole-4-carboxamide ⇌ 5-[(5-phospho-1-deoxyribulos-1-ylamino)methylideneamino]-1-(5-phosphoribosyl)imidazole-4-carboxamide  (cytosol)
   Genes: 1161744.3.2128_6.peg

5. Imidazole-glycerol-3-phosphate synthase, EC 2.4.2.-
   L-glutamine + 5-[(5-phospho-1-deoxyribulos-1-ylamino)methylideneamino]-1-(5-phosphoribosyl)imidazole-4-carboxamide → 5-Amino-1-(5-Phospho-D-ribosyl)imidazole-4-carboxamide + D-erythro-1-(Imidazol-4-yl)glycerol 3-phosphate + L-glutamate + proton  (cytosol)
   Genes: 1161744.3.2127_7.peg

6. imidazoleglycerol-phosphate dehydratase, EC 4.2.1.19
   D-erythro-1-(Imidazol-4-yl)glycerol 3-phosphate → Water + 3-(Imidazol-4-yl)-2-oxopropyl phosphate  (cytosol)
   Genes: 1161744.3.2125_8.peg

7. Histidinol-phosphate aminotransferase (EC 2.6.1.9)
   2-Oxoglutarate + L-Histidinol phosphate ⇌ L-glutamate + 3-(Imidazol-4-yl)-2-oxopropyl phosphate  (cytosol)
   Genes: 1161744.3.2124_9.peg

8. histidinol dehydrogenase, EC 1.1.1.23
   Water + L-Histidinol + 2 Nicotinamide adenine dinucleotide → 3 proton + L-histidine + 2 Nicotinamide adenine dinucleotide - reduced  (cytosol)
   Genes: 1161744.3.2123_15.peg

9. Histidase, EC 4.3.1.3
   L-histidine → Ammonium + Urocanate  (cytosol)
   Genes: HMPREF1313_RS03195 or WP_007054174.1

10. Histidine Decarboxylase, EC 4.1.1.22, 4.1.1.28
   proton + L-histidine → Carbon dioxide + Histamine  (cytosol)
   Genes: HMPREF1313_RS00245 or WP_007054561.1 or WP_007056560.1 or HMPREF1313_RS00255

11. L-histidinol:NAD+ oxidoreductase
   L-Histidinol + Nicotinamide adenine dinucleotide ⇌ proton + L-Histidinal + Nicotinamide adenine dinucleotide - reduced  (cytosol)
   Genes: (HMPREF1313_RS00735 or WP_008783672.1) or (HMPREF1313_RS00735 or WP_008783672.1)

12. L-histidinal:NAD+ oxidoreductase
   Water + L-Histidinal + Nicotinamide adenine dinucleotide → 2 proton + L-histidine + Nicotinamide adenine dinucleotide - reduced  (cytosol)
   Genes: (WP_008783672.1 or HMPREF1313_RS00735) or (HMPREF1313_RS00735 or WP_008783672.1)

13. Imidazole Acetaldeyde Dehydrogenase, EC 1.2.1.3
   Water + imidazole-4-acetaldehyde + Nicotinamide adenine dinucleotide → 2 proton + imidazol-4-ylacetate + Nicotinamide adenine dinucleotide - reduced  (cytosol)
   Genes: WP_007056335.1 or HMPREF1313_RS02195

14. Imidazolonepropionase, EC 3.5.2.7
   4-Imidazolone-5-propanoate + Water → N-Formimidoyl-L-glutamate + proton  (cytosol)
   Genes: WP_007056081.1

15. formimidoylglutamase, EC 3.5.3.8
   N-Formimidoyl-L-glutamate + Water + proton → Formamide + L-glutamate  (cytosol)
   Genes: HMPREF1313_RS05540

16. N-Formyl-L-aspartate amidohydrolase
   Water + N-Formyl-L-aspartate ⇌ L-aspartate + Formate  (cytosol)
   Genes: WP_007052116.1 or HMPREF1313_RS07565

Genes: 1161744.3.1149_1.peg, HMPREF1313_RS05540, HMPREF1313_RS03195, WP_007054174.1, HMPREF1313_RS00245, WP_007054561.1, WP_007056560.1, HMPREF1313_RS00255, 1161744.3.2123_15.peg, HMPREF1313_RS00735, WP_008783672.1, 1161744.3.2124_9.peg, 1161744.3.2127_7.peg, 1161744.3.2125_8.peg, WP_007056335.1, HMPREF1313_RS02195, WP_007056081.1, WP_007052116.1, HMPREF1313_RS07565, 1161744.3.1475_5.peg, 1161744.3.1150_4.peg, 1161744.3.2128_6.peg